Lactobacillus rhamnosus strain Lrh12 (Tjmoutinho/Lactobacillus): Arginine and proline metabolism
Organism: Lacticaseibacillus rhamnosus
12 reactions and 9 genes.
The model file names no subsystems; reactions are grouped by the subsystem or pathway that their identifiers have in BiGG, VMH, KEGG or MetaCyc, so a group may be only a fragment of its pathway.

reaction | equation | compartment | EC | gene rule | PMID
ATP:L-glutamate 5-phosphotransferase | ATP + L-Glutamate ⇌ ADP + L-Glutamyl 5-phosphate | cytosol | 2.7.2.11 | 47715_._169_._peg_._337 | -
L-glutamate-5-semialdehyde:NADP+ 5-oxidoreductase (phosphorylating) | NADPH + H+ + L-Glutamyl 5-phosphate → NADP + Phosphate + L-Glutamate5-semialdehyde | cytosol | 1.2.1.41 | 47715_._169_._peg_._338 | -
L-glutamate 5-semialdehyde dehydratase (spontaneous) | L-Glutamate5-semialdehyde → H2O + H+ + 1-Pyrroline-5-carboxylate | cytosol | - | - | -
L-Proline:NADP+ 5-oxidoreductase | NADP + L-Proline ⇌ NADPH + 2 H+ + 1-Pyrroline-5-carboxylate | cytosol | 1.5.1.2 | 47715_._169_._peg_._1687 or 47715_._169_._peg_._1688 | -
L-Proline:NAD+ 5-oxidoreductase | NAD + L-Proline ⇌ NADH + 2 H+ + 1-Pyrroline-5-carboxylate | cytosol | 1.5.1.2 | 47715_._169_._peg_._1687 or 47715_._169_._peg_._1688 | -
L-Ornithine:2-oxo-acid aminotransferase | L-Glutamate + L-Glutamate5-semialdehyde → 2-Oxoglutarate + Ornithine | cytosol | 2.6.1.13 | - | -
L-ornithine carboxy-lyase (putrescine-forming) | Ornithine + H+ → CO2 + Putrescine | cytosol | 4.1.1.17 | 47715_._169_._peg_._1699 or 47715_._169_._peg_._934 | -
L-Arginine:4-aminobutanoate amidinotransferase | L-Arginine + GABA ⇌ Ornithine + 4-Guanidinobutanoate | cytosol | 2.1.4.1 | 47715_._169_._peg_._3217 | -
gamma-glutamyl-gamma aminobutyric acid dehydrogenase | H2O + NADP + gamma-glutamyl-gamma-butyraldehyde → NADPH + 2 H+ + gamma-Glutamyl-GABA | cytosol | 1.2.1.- | 47715_._169_._peg_._938 | -
4-Guanidinobutanamide amidohydrolase | H2O + 4-Guanidinobutanamide → NH3 + 4-Guanidinobutanoate | cytosol | 3.5.1.4 | 47715_._169_._peg_._2388 | -
4-aminobutanal:NAD+ 1-oxidoreductase | H2O + NAD + 4-Aminobutanal → NADH + 2 H+ + GABA | cytosol | 1.2.1.-, 1.2.1.19, 1.2.1.3 | 47715_._169_._peg_._938 | -
rxn05126 | H2O + NAD + gamma-glutamyl-gamma-butyraldehyde → NADH + 2 H+ + gamma-Glutamyl-GABA | cytosol | 1.2.1.- | 47715_._169_._peg_._938 | -